# Cardiolipin Biosynthesis CL(i-12:0/a-25:0/i-16:0/a-15:0)[rac] (SMP0371916)

Organism: Homo sapiens
Category: Metabolite Pathway / Metabolic

## Summary
Cardiolipin (CL) is an important component of the inner mitochondrial membrane where it constitutes about 20% of the total lipid composition. It is essential for the optimal function of numerous enzymes that are involved in mitochondrial energy metabolism (Wikipedia). Cardiolipin biosynthesis occurs mainly in the mitochondria, but there also exists an alternative synthesis route for CDP-diacylglycerol that takes place in the endoplasmic reticulum. This second route may supplement this pathway. All membrane-localized enzymes are coloured dark green in the image. First, dihydroxyacetone phosphate (or glycerone phosphate) from glycolysis is used by the cytosolic enzyme glycerol-3-phosphate dehydrogenase [NAD(+)] to synthesize sn-glycerol 3-phosphate. Second, the mitochondrial outer membrane enzyme glycerol-3-phosphate acyltransferase esterifies an acyl-group to the sn-1 position of sn-glycerol 3-phosphate to form 1-acyl-sn-glycerol 3-phosphate (lysophosphatidic acid or LPA). Third, the enzyme 1-acyl-sn-glycerol-3-phosphate acyltransferase converts LPA into phosphatidic acid (PA or 1,2-diacyl-sn-glycerol 3-phosphate) by esterifying an acyl-group to the sn-2 position of the glycerol backbone. PA is then transferred to the inner mitochondrial membrane to continue cardiolipin synthesis. Fourth, magnesium-dependent phosphatidate cytidylyltransferase catalyzes the conversion of PA into CDP-diacylglycerol. Fifth, CDP-diacylglycerol--glycerol-3-phosphate 3-phosphatidyltransferase synthesizes phosphatidylglycerophosphate (PGP). Sixth, phosphatidylglycerophosphatase and protein-tyrosine phosphatase dephosphorylates PGP to form phosphatidylglycerol (PG). Last, cardiolipin synthase catalyzes the synthesis of cardiolipin by transferring a phosphatidyl group from a second CDP-diacylglycerol to PG. It requires a divalent metal cation cofactor.

## Proteins
Glycerol-3-phosphate dehydrogenase [NAD(+)], cytoplasmic (GPD1, P21695); 1-Acyl-sn-glycerol-3-phosphate acyltransferase epsilon (AGPAT5, Q9NUQ2); Phosphatidate cytidylyltransferase 2 (CDS2, O95674); CDP-diacylglycerol--glycerol-3-phosphate 3-phosphatidyltransferase, mitochondrial (PGS1, Q32NB8); Phosphatidylglycerophosphatase and protein-tyrosine phosphatase 1 (PTPMT1, Q8WUK0); Cardiolipin synthase (CRLS1, Q9UJA2); Glycerol-3-phosphate acyltransferase

## Genes in the diagram
GPAM

## Metabolites
Anteisopentacosanoyl-CoA; CDP-DG(i-12:0/a-25:0); CDP-DG(i-16:0/a-15:0); Coenzyme A; Cytidine monophosphate; Cytidine triphosphate; Dihydroxyacetone phosphate; Glycerol 3-phosphate; Hydrogen Ion; Isododecanoyl-CoA; LysoPA(i-12:0/0:0); NAD; NADH; PA(i-12:0/a-25:0); PG(16:0/16:0); PGP(i-12:0/a-25:0); Phosphate; Pyrophosphate; Water

## Reactions among these elements
1. Dihydroxyacetone phosphate + NADH => Glycerol 3-phosphate + NAD; catalyst: Glycerol-3-phosphate dehydrogenase [NAD(+)], cytoplasmic (GPD1)
2. Isododecanoyl-CoA + Glycerol 3-phosphate => Coenzyme A + LysoPA(i-12:0/0:0); catalyst: Glycerol-3-phosphate acyltransferase (GPAM)
3. LysoPA(i-12:0/0:0) + Anteisopentacosanoyl-CoA => PA(i-12:0/a-25:0) + Coenzyme A; catalyst: 1-Acyl-sn-glycerol-3-phosphate acyltransferase epsilon (AGPAT5)
4. Cytidine triphosphate + PA(i-12:0/a-25:0) => Pyrophosphate + CDP-DG(i-12:0/a-25:0); catalyst: Phosphatidate cytidylyltransferase 2 (CDS2)
5. CDP-DG(i-12:0/a-25:0) + Glycerol 3-phosphate => PGP(i-12:0/a-25:0) + Cytidine monophosphate; catalyst: CDP-diacylglycerol--glycerol-3-phosphate 3-phosphatidyltransferase, mitochondrial (PGS1)

## References
PMID 16678169, PMID 21173190, PMID 22409430, PMID 16460752, PMID 24549054, PMID 7772607, PMID 14702039, PMID 17974005